AGORA2 Helicobacter pylori Hp H 24b: Lysine metabolism
Organism: Helicobacter pylori Hp H 24b
13 reactions and 17 genes.
Reactions are grouped by the subsystem they have in other AGORA2 strains.

- N2-Acetyl-L-aminoadipyl-delta-phosphate + NADPH -> N2-Acetyl-L-aminoadipate semialdehyde + NADP+ + phosphate in the cytoplasm. Lysine biosynthesis AAA pathway 2/AcetylCoA to Lysine, encoded by WP_000860875.1 or AYS76_RS06235.
- H2O + Lysopine + NADP+ <-> H+ + L-lysine + NADPH + Pyruvate in the cytoplasm. N2-(D-1-carboxylethyl)-L-lysine:NADP+ oxidoreductase (L-lysine-forming), encoded by AYS76_RS06075 or WP_000404544.1.
- H+ + L-lysine -> 1,5-Diaminopentane + CO2 in the cytoplasm. lysine decarboxylase (EC 4.1.1.18), encoded by WP_001158533.1 or AYS76_RS03125.
- L-Aspartate 4-semialdehyde + Pyruvate <-> 4-hydroxy-tetrahydrodipicolinate + H2O + H+ in the cytoplasm. 4-hydroxy-tetrahydrodipicolinate synthase, encoded by 992094.3.521.peg.
- 4-hydroxy-tetrahydrodipicolinate + H+ + NADH <-> H2O + NAD+ + 2,3,4,5-Tetrahydrodipicolinate in the cytoplasm. 4-hydroxy-tetrahydrodipicolinate reductase, encoded by 992094.3.670.peg.
- H2O + Succinyl-CoA + 2,3,4,5-Tetrahydrodipicolinate -> CoA + N-Succinyl-2-L-amino-6-oxoheptanedioate in the cytoplasm. tetrahydrodipicolinate succinylase (EC 2.3.1.117), encoded by 992094.3.794.peg.
- 2-Oxoglutarate + N-Succinyl-LL-2,6-diaminoheptanedioate <-> L-glutamate + N-Succinyl-2-L-amino-6-oxoheptanedioate in the cytoplasm. succinyldiaminopimelate transaminase (EC 2.6.1.17), encoded by 992094.3.792_9.peg.
- H2O + NAD+ + L-saccharopinate(1-) <-> L-allysine + L-glutamate + H+ + NADH in the cytoplasm. N6-(L-1,3-Dicarboxypropyl)-L-lysine:NAD+ oxidoreductase, encoded by WP_000557656.1.
- H2O + N6-Acetyl-LL-2,6-diaminoheptanedioate <-> LL-2,6-Diaminoheptanedioate + Acetate in the cytoplasm. N-acetyl-L,L-diaminopimelate deacetylase (EC 3.5.1.47), encoded by 992094.3.729_17.peg.
- LL-2,6-Diaminoheptanedioate <-> meso-2,6-Diaminoheptanedioate in the cytoplasm. diaminopimelate epimerase (EC 5.1.1.7), encoded by WP_000232410.1 or AYS76_RS03550.
- meso-2,6-Diaminoheptanedioate + H+ -> CO2 + L-lysine in the cytoplasm. diaminopimelate decarboxylase (EC 4.1.1.20), encoded by 992094.3.517_21.peg.
- H2O + N-Succinyl-LL-2,6-diaminoheptanedioate -> LL-2,6-Diaminoheptanedioate + Succinate in the cytoplasm. succinyl-diaminopimelate desuccinylase (EC 3.5.1.18), encoded by 992094.3.299.peg.
- 2-oxoadipate(2-) + NAD+ + Ammonium <-> 2-aminomuconate(2-) + H2O + H+ + NADH in the cytoplasm. rxn01421, encoded by WP_001169419.1.

Genes: 992094.3.670.peg, 992094.3.521.peg, WP_000860875.1, AYS76_RS06235, AYS76_RS06075, WP_000404544.1, 992094.3.729_17.peg, 992094.3.517_21.peg, WP_000232410.1, AYS76_RS03550, WP_001158533.1, AYS76_RS03125, WP_000557656.1, 992094.3.299.peg, 992094.3.792_9.peg, 992094.3.794.peg, WP_001169419.1